AGORA2 Staphylococcus hominis SK119: Nucleotide salvage pathway
Organism: Staphylococcus hominis SK119
4 reactions and 6 genes.

reaction | equation | compartment | EC | gene rule | PMID
Adenine Phosphoribosyltransferase | Adenine + 5-Phospho-alpha-D-ribose 1-diphosphate -> AMP + Diphosphate | cytosol | 2.4.2.7, 2.4.2.8 | STAHO0001_RS05115 or EGX58_RS09845 | -
Guanine Phosphoribosyltransferase | Guanine + 5-Phospho-alpha-D-ribose 1-diphosphate -> GMP + Diphosphate | cytosol | 2.4.2.22, 2.4.2.7, 2.4.2.8 | STAHO0001_RS10275 | -
Hypoxanthine Phosphoribosyltransferase (Hypoxanthine) | Hypoxanthine + 5-Phospho-alpha-D-ribose 1-diphosphate -> IMP + Diphosphate | cytosol | 2.4.2.8 | STAHO0001_RS10275 | -
uracil phosphoribosyltransferase | 5-Phospho-alpha-D-ribose 1-diphosphate + uracil -> Diphosphate + UMP | cytosol | 2.4.2.9 | (STAHO0001_RS03745 or upp or STAHO0001_RS04585) and STAHO0001_RS04585 | -